Transport reactions in Homo sapiens (part 6 of 20)
Subsystem of blankName (saracardoso/Metabolic_Models), a genome-scale metabolic model of Homo sapiens. It holds 4034 reactions and 586 genes.

- asparagine [extracellular] + Na+ [extracellular] + tyrosine [cytosol] -> asparagine [cytosol] + Na+ [cytosol] + tyrosine [extracellular]. MAR05759, encoded by SLC7A6. PMID 14770309, 14770310.
- asparagine [cytosol] + Na+ [extracellular] + tyrosine [extracellular] -> asparagine [extracellular] + Na+ [cytosol] + tyrosine [cytosol]. MAR05702, encoded by SLC7A6. PMID 14770309, 14770310.
- asparagine [extracellular] + cysteine [cytosol] + Na+ [extracellular] -> asparagine [cytosol] + cysteine [extracellular] + Na+ [cytosol]. MAR05760, encoded by SLC7A6 or SLC1A5. PMID 14770309, 14770310.
- asparagine [cytosol] + cysteine [extracellular] + Na+ [extracellular] -> asparagine [extracellular] + cysteine [cytosol] + Na+ [cytosol]. MAR05717, encoded by SLC7A6 or SLC1A5 or SLC1A4. PMID 14770309, 14770310.
- asparagine [extracellular] + leucine [cytosol] + Na+ [extracellular] -> asparagine [cytosol] + leucine [extracellular] + Na+ [cytosol]. MAR05761, encoded by SLC7A6. PMID 14770309, 14770310.
- asparagine [cytosol] + leucine [extracellular] + Na+ [extracellular] -> asparagine [extracellular] + leucine [cytosol] + Na+ [cytosol]. MAR05732, encoded by SLC7A6. PMID 14770309, 14770310.
- asparagine [extracellular] + Na+ [extracellular] + proline [cytosol] -> asparagine [cytosol] + Na+ [cytosol] + proline [extracellular]. MAR05762, encoded by SLC7A6. PMID 14770309, 14770310.
- asparagine [cytosol] + Na+ [extracellular] + proline [extracellular] -> asparagine [extracellular] + Na+ [cytosol] + proline [cytosol]. MAR05747, encoded by SLC7A6. PMID 14770309, 14770310.
- asparagine [extracellular] + Na+ [extracellular] + valine [cytosol] -> asparagine [cytosol] + Na+ [cytosol] + valine [extracellular]. MAR05763, encoded by SLC7A6. PMID 14770309, 14770310.
- asparagine [cytosol] + Na+ [extracellular] + valine [extracellular] -> asparagine [extracellular] + Na+ [cytosol] + valine [cytosol]. MAR05778, encoded by SLC7A6. PMID 14770309, 14770310.
- asparagine [extracellular] + Na+ [extracellular] + threonine [cytosol] -> asparagine [cytosol] + Na+ [cytosol] + threonine [extracellular]. MAR05764, encoded by SLC7A6 or SLC1A5. PMID 14770309, 14770310.
- asparagine [cytosol] + Na+ [extracellular] + threonine [extracellular] -> asparagine [extracellular] + Na+ [cytosol] + threonine [cytosol]. MAR05793, encoded by SLC7A6 or SLC1A5. PMID 14770309, 14770310.
- asparagine [extracellular] + homoserine [cytosol] + Na+ [extracellular] -> asparagine [cytosol] + homoserine [extracellular] + Na+ [cytosol]. MAR05765, encoded by SLC7A6. PMID 14770309, 14770310.
- asparagine [cytosol] + homoserine [extracellular] + Na+ [extracellular] -> asparagine [extracellular] + homoserine [cytosol] + Na+ [cytosol]. MAR05808, encoded by SLC7A6. PMID 14770309, 14770310.
- asparagine [extracellular] + isoleucine [cytosol] + Na+ [extracellular] -> asparagine [cytosol] + isoleucine [extracellular] + Na+ [cytosol]. MAR05766, encoded by SLC7A6. PMID 14770309, 14770310.
- asparagine [cytosol] + isoleucine [extracellular] + Na+ [extracellular] -> asparagine [extracellular] + isoleucine [cytosol] + Na+ [cytosol]. MAR05823, encoded by SLC7A6. PMID 14770309, 14770310.
- asparagine [extracellular] + lysine [cytosol] + Na+ [extracellular] -> asparagine [cytosol] + lysine [extracellular] + Na+ [cytosol]. MAR05882, encoded by SLC7A6. PMID 14770309, 14770310.
- asparagine [cytosol] + lysine [extracellular] -> asparagine [extracellular] + lysine [cytosol]. MAR05918, encoded by SLC7A9 and SLC7A6 and SLC3A1. PMID 14770309, 14770310. Closed in the default model.
- asparagine [extracellular] + Na+ [extracellular] + ornithine [cytosol] -> asparagine [cytosol] + Na+ [cytosol] + ornithine [extracellular]. MAR05884, encoded by SLC7A6. PMID 14770309, 14770310.
- asparagine [cytosol] + ornithine [extracellular] -> asparagine [extracellular] + ornithine [cytosol]. MAR05950, encoded by SLC7A9 and SLC7A6 and SLC3A1. PMID 14770309, 14770310. Closed in the default model.
- asparagine [extracellular] + histidine [cytosol] + Na+ [extracellular] -> asparagine [cytosol] + histidine [extracellular] + Na+ [cytosol]. MAR05885, encoded by SLC7A6. PMID 14770309, 14770310.
- asparagine [cytosol] + histidine [extracellular] -> asparagine [extracellular] + histidine [cytosol]. MAR05966, encoded by SLC7A9 and SLC7A6 and SLC3A1. PMID 14770309, 14770310. Closed in the default model.
- asparagine [extracellular] + citrulline [cytosol] + Na+ [extracellular] -> asparagine [cytosol] + citrulline [extracellular] + Na+ [cytosol]. MAR05886, encoded by SLC7A6. PMID 14770309, 14770310.
- asparagine [cytosol] + citrulline [extracellular] -> asparagine [extracellular] + citrulline [cytosol]. MAR05982, encoded by SLC7A9 and SLC7A6 and SLC3A1. PMID 14770309, 14770310. Closed in the default model.
- asparagine [extracellular] + H+ [cytosol] + Na+ [extracellular] -> asparagine [cytosol] + H+ [extracellular] + Na+ [cytosol]. MAR06382, encoded by SLC38A5 or SLC38A1 or SLC38A2 or SLC38A4 or SLC6A14. PMID 12845534. Closed in the default model.
- asparagine [cytosol] -> asparagine [mitochondria]. MAR05096, no gene assigned. PMID 11452978. Closed in the default model.
- asparagine [extracellular] + chloride [extracellular] + 2 Na+ [extracellular] -> asparagine [cytosol] + chloride [cytosol] + 2 Na+ [cytosol]. Transport of L-Asparagine by Atb0 Transporter, encoded by SLC6A14. PMID 18195088. Closed in the default model.
- asparagine [extracellular] + chloride [extracellular] + Na+ [extracellular] -> asparagine [cytosol] + chloride [cytosol] + Na+ [cytosol]. Asparagine Transport by B0At3, encoded by CLTRN and SLC6A18. Closed in the default model.
- citrulline [cytosol] -> citrulline [extracellular]. MAR04849, encoded by SLC7A2. PMID 14770310, 11004451, 15465786, 16082501, 17466261, 7718542, 10049700, 10072483, 10391915, 10574970, 11311135, 11389679, 11557028, 11564694, 11742812, 11827462, 12117417, 12824232, 14574404, 7690540, 9751058, 9759917, 12883891, 16288981, 1904693, 4424190, 6432599, 9868191. Closed in the default model.
- citrulline [extracellular] + H+ [extracellular] + ornithine [cytosol] -> citrulline [cytosol] + H+ [cytosol] + ornithine [extracellular]. MAR04995, no gene assigned. PMID 14770309, 14770310. Closed in the default model.
- citrulline [cytosol] + lysine [extracellular] <-> citrulline [extracellular] + lysine [cytosol]. MAR05581, encoded by SLC7A6 or SLC7A5. PMID 14770309, 14770310.
- citrulline [cytosol] + histidine [extracellular] <-> citrulline [extracellular] + histidine [cytosol]. MAR05586, encoded by SLC7A6 or SLC7A5. PMID 14770309, 14770310.
- citrulline [extracellular] + glycine [cytosol] -> citrulline [cytosol] + glycine [extracellular]. MAR05971, encoded by SLC7A9 and SLC7A6 and SLC3A1. PMID 14770309, 14770310. Closed in the default model.
- citrulline [cytosol] + glycine [extracellular] + Na+ [extracellular] -> citrulline [extracellular] + glycine [cytosol] + Na+ [cytosol]. MAR05831, encoded by SLC7A6. PMID 14770309, 14770310.
- citrulline [extracellular] + glutamine [cytosol] -> citrulline [cytosol] + glutamine [extracellular]. MAR05973, encoded by SLC7A9 and SLC7A6 and SLC3A1. PMID 14770309, 14770310. Closed in the default model.
- citrulline [cytosol] + glutamine [extracellular] + Na+ [extracellular] -> citrulline [extracellular] + glutamine [cytosol] + Na+ [cytosol]. MAR05841, encoded by SLC7A6. PMID 14770309, 14770310.
- citrulline [extracellular] + serine [cytosol] -> citrulline [cytosol] + serine [extracellular]. MAR05974, encoded by SLC7A9 and SLC7A6 and SLC3A1. PMID 14770309, 14770310. Closed in the default model.
- citrulline [cytosol] + Na+ [extracellular] + serine [extracellular] -> citrulline [extracellular] + Na+ [cytosol] + serine [cytosol]. MAR05846, encoded by SLC7A6. PMID 14770309, 14770310.
- citrulline [extracellular] + methionine [cytosol] -> citrulline [cytosol] + methionine [extracellular]. MAR05975, encoded by SLC7A9 and SLC7A6 and SLC3A1. PMID 14770309, 14770310. Closed in the default model.
- citrulline [cytosol] + methionine [extracellular] + Na+ [extracellular] -> citrulline [extracellular] + methionine [cytosol] + Na+ [cytosol]. MAR05851, encoded by SLC7A6. PMID 14770309, 14770310.
- citrulline [extracellular] + tryptophan [cytosol] -> citrulline [cytosol] + tryptophan [extracellular]. MAR05976, encoded by SLC7A9 and SLC7A6 and SLC3A1. PMID 14770309, 14770310. Closed in the default model.
- citrulline [cytosol] + Na+ [extracellular] + tryptophan [extracellular] -> citrulline [extracellular] + Na+ [cytosol] + tryptophan [cytosol]. MAR05856, encoded by SLC7A6. PMID 14770309, 14770310.
- citrulline [extracellular] + phenylalanine [cytosol] -> citrulline [cytosol] + phenylalanine [extracellular]. MAR05977, encoded by SLC7A9 and SLC7A6 and SLC3A1. PMID 14770309, 14770310. Closed in the default model.
- citrulline [cytosol] + Na+ [extracellular] + phenylalanine [extracellular] -> citrulline [extracellular] + Na+ [cytosol] + phenylalanine [cytosol]. MAR05861, encoded by SLC7A6. PMID 14770309, 14770310.
- citrulline [extracellular] + tyrosine [cytosol] -> citrulline [cytosol] + tyrosine [extracellular]. MAR05978, encoded by SLC7A9 and SLC7A6 and SLC3A1. PMID 14770309, 14770310. Closed in the default model.
- citrulline [cytosol] + Na+ [extracellular] + tyrosine [extracellular] -> citrulline [extracellular] + Na+ [cytosol] + tyrosine [cytosol]. MAR05866, encoded by SLC7A6. PMID 14770309, 14770310.
- citrulline [extracellular] + cysteine [cytosol] -> citrulline [cytosol] + cysteine [extracellular]. MAR05979, encoded by SLC7A9 and SLC7A6 and SLC3A1. PMID 14770309, 14770310. Closed in the default model.
- citrulline [cytosol] + cysteine [extracellular] + Na+ [extracellular] -> citrulline [extracellular] + cysteine [cytosol] + Na+ [cytosol]. MAR05871, encoded by SLC7A6. PMID 14770309, 14770310.
- citrulline [extracellular] + leucine [cytosol] -> citrulline [cytosol] + leucine [extracellular]. MAR05980, encoded by SLC7A9 and SLC7A6 and SLC3A1. PMID 14770309, 14770310. Closed in the default model.
- citrulline [cytosol] + leucine [extracellular] + Na+ [extracellular] -> citrulline [extracellular] + leucine [cytosol] + Na+ [cytosol]. MAR05876, encoded by SLC7A6. PMID 14770309, 14770310.
- citrulline [extracellular] + proline [cytosol] -> citrulline [cytosol] + proline [extracellular]. MAR05981, encoded by SLC7A9 and SLC7A6 and SLC3A1. PMID 14770309, 14770310. Closed in the default model.
- citrulline [cytosol] + Na+ [extracellular] + proline [extracellular] -> citrulline [extracellular] + Na+ [cytosol] + proline [cytosol]. MAR05881, encoded by SLC7A6. PMID 14770309, 14770310.
- citrulline [extracellular] + valine [cytosol] -> citrulline [cytosol] + valine [extracellular]. MAR05983, encoded by SLC7A9 and SLC7A6 and SLC3A1. PMID 14770309, 14770310. Closed in the default model.
- citrulline [cytosol] + Na+ [extracellular] + valine [extracellular] -> citrulline [extracellular] + Na+ [cytosol] + valine [cytosol]. MAR05891, encoded by SLC7A6. PMID 14770309, 14770310.
- citrulline [extracellular] + threonine [cytosol] -> citrulline [cytosol] + threonine [extracellular]. MAR05984, encoded by SLC7A9 and SLC7A6 and SLC3A1. PMID 14770309, 14770310. Closed in the default model.
- citrulline [cytosol] + Na+ [extracellular] + threonine [extracellular] -> citrulline [extracellular] + Na+ [cytosol] + threonine [cytosol]. MAR05896, encoded by SLC7A6. PMID 14770309, 14770310.
- citrulline [extracellular] + homoserine [cytosol] -> citrulline [cytosol] + homoserine [extracellular]. MAR05985, encoded by SLC7A9 and SLC7A6 and SLC3A1. PMID 14770309, 14770310. Closed in the default model.
- citrulline [cytosol] + homoserine [extracellular] + Na+ [extracellular] -> citrulline [extracellular] + homoserine [cytosol] + Na+ [cytosol]. MAR05901, encoded by SLC7A6. PMID 14770309, 14770310.
- citrulline [extracellular] + isoleucine [cytosol] -> citrulline [cytosol] + isoleucine [extracellular]. MAR05986, encoded by SLC7A9 and SLC7A6 and SLC3A1. PMID 14770309, 14770310. Closed in the default model.
- citrulline [cytosol] + isoleucine [extracellular] + Na+ [extracellular] -> citrulline [extracellular] + isoleucine [cytosol] + Na+ [cytosol]. MAR05906, encoded by SLC7A6. PMID 14770309, 14770310.
- isoleucine [cytosol] -> isoleucine [extracellular]. MAR05092, encoded by (SLC7A8 and SLC3A2) or SLC7A2 or SLC7A5 or SLC36A1 or SLC7A1 or SLC43A1 or SLC7A7 or SLC7A3 or SLC43A2. PMID 12930836, 16288981, 911815, 10049700, 10574970, 11389679, 11557028, 11564694, 12824232, 14574404. Closed in the default model.
- isoleucine [extracellular] + Na+ [extracellular] -> isoleucine [cytosol] + Na+ [cytosol]. MAR05316, encoded by SLC6A15 or SLC6A19 or SLC6A14. PMID 12930836, 17322374. Closed in the default model.
- glycine [cytosol] + isoleucine [extracellular] <-> glycine [extracellular] + isoleucine [cytosol]. MAR05472, encoded by SLC7A5. PMID 14770309, 14770310.
- glycine [extracellular] + Na+ [extracellular] -> glycine [cytosol] + Na+ [cytosol]. MAR05320, encoded by SLC38A1 or SLC38A2 or SLC38A4 or SLC6A19 or SLC6A14. PMID 12845534, 10823827, 11452978, 15632147. Closed in the default model.
- glycine [cytosol] + serine [extracellular] <-> glycine [extracellular] + serine [cytosol]. MAR05460, encoded by SLC7A5 or SLC7A10 or SLC3A2. PMID 14770309, 14770310.
- glycine [cytosol] + tryptophan [extracellular] <-> glycine [extracellular] + tryptophan [cytosol]. MAR05462, encoded by SLC7A5. PMID 14770309, 14770310.
- glycine [cytosol] + phenylalanine [extracellular] <-> glycine [extracellular] + phenylalanine [cytosol]. MAR05463, encoded by SLC7A5. PMID 14770309, 14770310.
- glycine [cytosol] + tyrosine [extracellular] <-> glycine [extracellular] + tyrosine [cytosol]. MAR05464, encoded by SLC7A5. PMID 14770309, 14770310.
- glycine [cytosol] + leucine [extracellular] <-> glycine [extracellular] + leucine [cytosol]. MAR05466, encoded by SLC7A5. PMID 14770309, 14770310.
- glycine [cytosol] + proline [extracellular] <-> glycine [extracellular] + proline [cytosol]. MAR05467, encoded by SLC7A5. PMID 14770309, 14770310.
- glycine [cytosol] + valine [extracellular] <-> glycine [extracellular] + valine [cytosol]. MAR05469, encoded by SLC7A5. PMID 14770309, 14770310.
- glycine [cytosol] + threonine [extracellular] <-> glycine [extracellular] + threonine [cytosol]. MAR05470, encoded by SLC7A5 or SLC7A10 or SLC3A2. PMID 14770309, 14770310.
- glycine [cytosol] + homoserine [extracellular] <-> glycine [extracellular] + homoserine [cytosol]. MAR05471, encoded by SLC7A5. PMID 14770309, 14770310.
- glutamine [cytosol] + glycine [extracellular] + Na+ [extracellular] -> glutamine [extracellular] + glycine [cytosol] + Na+ [cytosol]. MAR05588, encoded by SLC7A6 or SLC7A5. PMID 14770309, 14770310.
- glutamine [cytosol] + leucine [extracellular] <-> glutamine [extracellular] + leucine [cytosol]. MAR05493, encoded by SLC7A5. PMID 14770309, 14770310.
- glutamine [cytosol] + proline [extracellular] <-> glutamine [extracellular] + proline [cytosol]. MAR05494, encoded by SLC7A5. PMID 14770309, 14770310.
- glutamine [cytosol] + valine [extracellular] <-> glutamine [extracellular] + valine [cytosol]. MAR05496, encoded by SLC7A5. PMID 14770309, 14770310.
- glutamine [cytosol] + threonine [extracellular] <-> glutamine [extracellular] + threonine [cytosol]. MAR05497, encoded by SLC7A5 or SLC7A10 or SLC3A2. PMID 14770309, 14770310.
- glutamine [cytosol] + homoserine [extracellular] <-> glutamine [extracellular] + homoserine [cytosol]. MAR05498, encoded by SLC7A5. PMID 14770309, 14770310.
- glutamine [cytosol] + isoleucine [extracellular] <-> glutamine [extracellular] + isoleucine [cytosol]. MAR05499, encoded by SLC7A5. PMID 14770309, 14770310.
- glutamine [extracellular] + glycine [cytosol] + Na+ [extracellular] -> glutamine [cytosol] + glycine [extracellular] + Na+ [cytosol]. MAR05617, encoded by SLC7A6 or SLC7A5. PMID 14770309, 14770310.
- glutamine [cytosol] + Na+ [extracellular] + serine [extracellular] -> glutamine [extracellular] + Na+ [cytosol] + serine [cytosol]. MAR05634, encoded by SLC7A6 or SLC1A5. PMID 14770309, 14770310.
- glutamine [extracellular] + Na+ [extracellular] + serine [cytosol] -> glutamine [cytosol] + Na+ [cytosol] + serine [extracellular]. MAR05619, encoded by SLC7A6 or SLC1A5. PMID 14770309, 14770310.
- glutamine [cytosol] + methionine [extracellular] + Na+ [extracellular] -> glutamine [extracellular] + methionine [cytosol] + Na+ [cytosol]. MAR05649, encoded by SLC7A6 or SLC7A5. PMID 14770309, 14770310.
- glutamine [extracellular] + methionine [cytosol] + Na+ [extracellular] -> glutamine [cytosol] + methionine [extracellular] + Na+ [cytosol]. MAR05620, encoded by SLC7A6 or SLC7A5. PMID 14770309, 14770310.
- glutamine [cytosol] + Na+ [extracellular] + tryptophan [extracellular] -> glutamine [extracellular] + Na+ [cytosol] + tryptophan [cytosol]. MAR05664, encoded by SLC7A6 or SLC7A5. PMID 14770309, 14770310.
- glutamine [extracellular] + Na+ [extracellular] + tryptophan [cytosol] -> glutamine [cytosol] + Na+ [cytosol] + tryptophan [extracellular]. MAR05621, encoded by SLC7A6 or SLC7A5. PMID 14770309, 14770310.
- glutamine [cytosol] + Na+ [extracellular] + phenylalanine [extracellular] -> glutamine [extracellular] + Na+ [cytosol] + phenylalanine [cytosol]. MAR05679, encoded by SLC7A6. PMID 14770309, 14770310.
- glutamine [extracellular] + Na+ [extracellular] + phenylalanine [cytosol] -> glutamine [cytosol] + Na+ [cytosol] + phenylalanine [extracellular]. MAR05622, encoded by SLC7A6 or SLC7A5. PMID 14770309, 14770310.
- glutamine [cytosol] + Na+ [extracellular] + tyrosine [extracellular] -> glutamine [extracellular] + Na+ [cytosol] + tyrosine [cytosol]. MAR05694, encoded by SLC7A6. PMID 14770309, 14770310.
- glutamine [extracellular] + Na+ [extracellular] + tyrosine [cytosol] -> glutamine [cytosol] + Na+ [cytosol] + tyrosine [extracellular]. MAR05623, encoded by SLC7A6 or SLC7A5. PMID 14770309, 14770310.
- cysteine [extracellular] + glutamine [cytosol] + Na+ [extracellular] -> cysteine [cytosol] + glutamine [extracellular] + Na+ [cytosol]. MAR05709, encoded by SLC7A6 or SLC1A5 or SLC1A4. PMID 14770309, 14770310.
- cysteine [cytosol] + valine [extracellular] <-> cysteine [extracellular] + valine [cytosol]. MAR05553, encoded by SLC7A5. PMID 14770309, 14770310.
- cysteine [cytosol] + threonine [extracellular] <-> cysteine [extracellular] + threonine [cytosol]. MAR05554, encoded by SLC7A5. PMID 14770309, 14770310.
- cysteine [cytosol] + homoserine [extracellular] <-> cysteine [extracellular] + homoserine [cytosol]. MAR05555, encoded by SLC7A5. PMID 14770309, 14770310.
- cysteine [cytosol] + isoleucine [extracellular] <-> cysteine [extracellular] + isoleucine [cytosol]. MAR05556, encoded by SLC7A5. PMID 14770309, 14770310.
- cysteine [extracellular] + glycine [cytosol] + Na+ [extracellular] -> cysteine [cytosol] + glycine [extracellular] + Na+ [cytosol]. MAR05707, encoded by SLC7A6. PMID 14770309, 14770310.
- cysteine [cytosol] + glycine [extracellular] + Na+ [extracellular] -> cysteine [extracellular] + glycine [cytosol] + Na+ [cytosol]. MAR05594, encoded by SLC7A6 or SLC7A5. PMID 14770309, 14770310.
- cysteine [extracellular] + Na+ [extracellular] + serine [cytosol] -> cysteine [cytosol] + Na+ [cytosol] + serine [extracellular]. MAR05710, encoded by SLC7A6 or SLC1A5 or SLC1A4. PMID 14770309, 14770310.
- cysteine [cytosol] + glutamine [extracellular] + Na+ [extracellular] -> cysteine [extracellular] + glutamine [cytosol] + Na+ [cytosol]. MAR05624, encoded by SLC7A6 or SLC1A5. PMID 14770309, 14770310.
- cysteine [extracellular] + methionine [cytosol] + Na+ [extracellular] -> cysteine [cytosol] + methionine [extracellular] + Na+ [cytosol]. MAR05711, encoded by SLC7A6. PMID 14770309, 14770310.
- cysteine [cytosol] + Na+ [extracellular] + serine [extracellular] -> cysteine [extracellular] + Na+ [cytosol] + serine [cytosol]. MAR05639, encoded by SLC7A6 or SLC1A5 or SLC1A4. PMID 14770309, 14770310.
- cysteine [extracellular] + Na+ [extracellular] + tryptophan [cytosol] -> cysteine [cytosol] + Na+ [cytosol] + tryptophan [extracellular]. MAR05712, encoded by SLC7A6. PMID 14770309, 14770310.
- cysteine [cytosol] + methionine [extracellular] + Na+ [extracellular] -> cysteine [extracellular] + methionine [cytosol] + Na+ [cytosol]. MAR05654, encoded by SLC7A6 or SLC7A5. PMID 14770309, 14770310.
- cysteine [extracellular] + Na+ [extracellular] + phenylalanine [cytosol] -> cysteine [cytosol] + Na+ [cytosol] + phenylalanine [extracellular]. MAR05713, encoded by SLC7A6. PMID 14770309, 14770310.
- cysteine [cytosol] + Na+ [extracellular] + tryptophan [extracellular] -> cysteine [extracellular] + Na+ [cytosol] + tryptophan [cytosol]. MAR05669, encoded by SLC7A6 or SLC7A5. PMID 14770309, 14770310.
- cysteine [extracellular] + Na+ [extracellular] + tyrosine [cytosol] -> cysteine [cytosol] + Na+ [cytosol] + tyrosine [extracellular]. MAR05714, encoded by SLC7A6. PMID 14770309, 14770310.
- cysteine [cytosol] + Na+ [extracellular] + phenylalanine [extracellular] -> cysteine [extracellular] + Na+ [cytosol] + phenylalanine [cytosol]. MAR05684, encoded by SLC7A6. PMID 14770309, 14770310.
- cysteine [extracellular] + leucine [cytosol] + Na+ [extracellular] -> cysteine [cytosol] + leucine [extracellular] + Na+ [cytosol]. MAR05715, encoded by SLC7A6. PMID 14770309, 14770310.
- cysteine [cytosol] + Na+ [extracellular] + tyrosine [extracellular] -> cysteine [extracellular] + Na+ [cytosol] + tyrosine [cytosol]. MAR05699, encoded by SLC7A6. PMID 14770309, 14770310.
- cysteine [extracellular] + Na+ [extracellular] + proline [cytosol] -> cysteine [cytosol] + Na+ [cytosol] + proline [extracellular]. MAR05716, encoded by SLC7A6. PMID 14770309, 14770310.
- cysteine [cytosol] + leucine [extracellular] + Na+ [extracellular] -> cysteine [extracellular] + leucine [cytosol] + Na+ [cytosol]. MAR05730, encoded by SLC7A6. PMID 14770309, 14770310.
- cysteine [extracellular] + Na+ [extracellular] + valine [cytosol] -> cysteine [cytosol] + Na+ [cytosol] + valine [extracellular]. MAR05718, encoded by SLC7A6. PMID 14770309, 14770310.
- cysteine [cytosol] + Na+ [extracellular] + proline [extracellular] -> cysteine [extracellular] + Na+ [cytosol] + proline [cytosol]. MAR05745, encoded by SLC7A6. PMID 14770309, 14770310.
- cysteine [extracellular] + Na+ [extracellular] + threonine [cytosol] -> cysteine [cytosol] + Na+ [cytosol] + threonine [extracellular]. MAR05719, encoded by SLC7A6 or SLC1A5 or SLC1A4 or SLC7A11. PMID 14770309, 14770310. Closed in the default model.
- cysteine [cytosol] + Na+ [extracellular] + valine [extracellular] -> cysteine [extracellular] + Na+ [cytosol] + valine [cytosol]. MAR05775, encoded by SLC7A6. PMID 14770309, 14770310.
- cysteine [extracellular] + homoserine [cytosol] + Na+ [extracellular] -> cysteine [cytosol] + homoserine [extracellular] + Na+ [cytosol]. MAR05720, encoded by SLC7A6. PMID 14770309, 14770310.
- cysteine [cytosol] + Na+ [extracellular] + threonine [extracellular] -> cysteine [extracellular] + Na+ [cytosol] + threonine [cytosol]. MAR05790, encoded by SLC7A6 or SLC1A5 or SLC1A4. PMID 14770309, 14770310.
- cysteine [extracellular] + isoleucine [cytosol] + Na+ [extracellular] -> cysteine [cytosol] + isoleucine [extracellular] + Na+ [cytosol]. MAR05721, encoded by SLC7A6. PMID 14770309, 14770310.
- cysteine [cytosol] + homoserine [extracellular] + Na+ [extracellular] -> cysteine [extracellular] + homoserine [cytosol] + Na+ [cytosol]. MAR05805, encoded by SLC7A6. PMID 14770309, 14770310.
- cysteine [extracellular] + lysine [cytosol] + Na+ [extracellular] -> cysteine [cytosol] + lysine [extracellular] + Na+ [cytosol]. MAR05867, encoded by SLC7A6. PMID 14770309, 14770310.
- cysteine [cytosol] + isoleucine [extracellular] + Na+ [extracellular] -> cysteine [extracellular] + isoleucine [cytosol] + Na+ [cytosol]. MAR05820, encoded by SLC7A6. PMID 14770309, 14770310.
- cysteine [extracellular] + Na+ [extracellular] + ornithine [cytosol] -> cysteine [cytosol] + Na+ [cytosol] + ornithine [extracellular]. MAR05869, encoded by SLC7A6. PMID 14770309, 14770310.
- cysteine [cytosol] + lysine [extracellular] -> cysteine [extracellular] + lysine [cytosol]. MAR05915, encoded by SLC7A9 and SLC7A6 and SLC3A1. PMID 14770309, 14770310. Closed in the default model.
- cysteine [extracellular] + histidine [cytosol] + Na+ [extracellular] -> cysteine [cytosol] + histidine [extracellular] + Na+ [cytosol]. MAR05870, encoded by SLC7A6. PMID 14770309, 14770310.
- cysteine [cytosol] + ornithine [extracellular] -> cysteine [extracellular] + ornithine [cytosol]. MAR05947, encoded by SLC7A9 and SLC7A6 and SLC3A1. PMID 14770309, 14770310. Closed in the default model.
- cysteine [extracellular] + Na+ [extracellular] -> cysteine [cytosol] + Na+ [cytosol]. MAR06377, encoded by SLC6A15 or SLC1A5 or SLC1A4 or SLC38A4 or SLC6A19 or SLC6A14. PMID 12845534, 10823827, 11452978, 15632147. Closed in the default model.
- cysteine [cytosol] + histidine [extracellular] -> cysteine [extracellular] + histidine [cytosol]. MAR05963, encoded by SLC7A9 and SLC7A6 and SLC3A1. PMID 14770309, 14770310. Closed in the default model.
- chloride [extracellular] + cysteine [extracellular] + 2 Na+ [extracellular] -> chloride [cytosol] + cysteine [cytosol] + 2 Na+ [cytosol]. MAR09599, encoded by SLC6A9 or SLC6A14.
- cysteine [cytosol] -> cysteine [mitochondria]. MAR05121, no gene assigned. PMID 911815, 12930836, 16288981.
- cysteine [extracellular] + H+ [cytosol] + Na+ [extracellular] <-> cysteine [cytosol] + H+ [extracellular] + Na+ [cytosol]. Transport of L-Cysteine with Symport of Sodium And Antiport of Proton by Snat5 Transporter, encoded by SLC38A5. PMID 12845534, 4652039, 18195088.
- chloride [extracellular] + cysteine [extracellular] + Na+ [extracellular] -> chloride [cytosol] + cysteine [cytosol] + Na+ [cytosol]. Cysteine Transport by B0At3, encoded by CLTRN and SLC6A18. Closed in the default model.
- histidine [cytosol] -> histidine [extracellular]. MAR05070, encoded by (SLC7A8 and SLC3A2) or SLC7A2 or SLC7A5 or SLC36A1 or SLC7A1 or SLC43A1 or SLC7A7 or SLC7A3 or SLC43A2. PMID 14770310, 11004451, 15465786, 16082501, 17466261, 7718542, 10049700, 10072483, 10391915, 10574970, 11311135, 11389679, 11557028, 11564694, 11742812, 11827462, 12117417, 12824232, 14574404, 7690540, 9751058, 9759917, 12883891, 16288981, 1904693, 4424190, 6432599, 9868191. Closed in the default model.
- histidine [extracellular] + Na+ [extracellular] -> histidine [cytosol] + Na+ [cytosol]. MAR05333, encoded by SLC38A2 or SLC38A4 or SLC6A14. PMID 10823827, 12845534. Closed in the default model.
- histidine [cytosol] + lysine [extracellular] <-> histidine [extracellular] + lysine [cytosol]. MAR05580, encoded by SLC7A6 or SLC7A5. PMID 14770309, 14770310.
- H+ [cytosol] + histidine [extracellular] + 2 Na+ [extracellular] -> H+ [extracellular] + histidine [cytosol] + 2 Na+ [cytosol]. MAR05335, encoded by SLC38A3. Closed in the default model.
- histidine [cytosol] + ornithine [extracellular] <-> histidine [extracellular] + ornithine [cytosol]. MAR05585, encoded by SLC7A6 or SLC7A5. PMID 14770309, 14770310.
- glycine [cytosol] + histidine [extracellular] -> glycine [extracellular] + histidine [cytosol]. MAR05955, encoded by SLC7A9 and SLC7A6 and SLC3A1. PMID 14770309, 14770310. Closed in the default model.
- glycine [extracellular] + Na+ [extracellular] + serine [cytosol] -> glycine [cytosol] + Na+ [cytosol] + serine [extracellular]. MAR05589, encoded by SLC7A6 or SLC7A5. PMID 14770309, 14770310.
- glycine [cytosol] + Na+ [extracellular] + serine [extracellular] -> glycine [extracellular] + Na+ [cytosol] + serine [cytosol]. MAR05632, encoded by SLC7A6 or SLC7A5. PMID 14770309, 14770310.
- glycine [extracellular] + methionine [cytosol] + Na+ [extracellular] -> glycine [cytosol] + methionine [extracellular] + Na+ [cytosol]. MAR05590, encoded by SLC7A6 or SLC7A5. PMID 14770309, 14770310.
- glycine [cytosol] + methionine [extracellular] + Na+ [extracellular] -> glycine [extracellular] + methionine [cytosol] + Na+ [cytosol]. MAR05647, encoded by SLC7A6 or SLC7A5. PMID 14770309, 14770310.
- glycine [extracellular] + Na+ [extracellular] + tryptophan [cytosol] -> glycine [cytosol] + Na+ [cytosol] + tryptophan [extracellular]. MAR05591, encoded by SLC7A6 or SLC7A5. PMID 14770309, 14770310.
- glycine [cytosol] + Na+ [extracellular] + tryptophan [extracellular] -> glycine [extracellular] + Na+ [cytosol] + tryptophan [cytosol]. MAR05662, encoded by SLC7A6 or SLC7A5. PMID 14770309, 14770310.
- glycine [extracellular] + Na+ [extracellular] + phenylalanine [cytosol] -> glycine [cytosol] + Na+ [cytosol] + phenylalanine [extracellular]. MAR05592, encoded by SLC7A6 or SLC7A5. PMID 14770309, 14770310.
- glycine [cytosol] + Na+ [extracellular] + phenylalanine [extracellular] -> glycine [extracellular] + Na+ [cytosol] + phenylalanine [cytosol]. MAR05677, encoded by SLC7A6. PMID 14770309, 14770310.
- glycine [extracellular] + Na+ [extracellular] + tyrosine [cytosol] -> glycine [cytosol] + Na+ [cytosol] + tyrosine [extracellular]. MAR05593, encoded by SLC7A6 or SLC7A5. PMID 14770309, 14770310.
- glycine [cytosol] + Na+ [extracellular] + tyrosine [extracellular] -> glycine [extracellular] + Na+ [cytosol] + tyrosine [cytosol]. MAR05692, encoded by SLC7A6. PMID 14770309, 14770310.
- glycine [extracellular] + leucine [cytosol] + Na+ [extracellular] -> glycine [cytosol] + leucine [extracellular] + Na+ [cytosol]. MAR05595, encoded by SLC7A6 or SLC7A5. PMID 14770309, 14770310.
- glycine [cytosol] + leucine [extracellular] + Na+ [extracellular] -> glycine [extracellular] + leucine [cytosol] + Na+ [cytosol]. MAR05722, encoded by SLC7A6. PMID 14770309, 14770310.
- glycine [extracellular] + Na+ [extracellular] + proline [cytosol] -> glycine [cytosol] + Na+ [cytosol] + proline [extracellular]. MAR05596, encoded by SLC7A6 or SLC7A5. PMID 14770309, 14770310.
- glycine [cytosol] + Na+ [extracellular] + proline [extracellular] -> glycine [extracellular] + Na+ [cytosol] + proline [cytosol]. MAR05737, encoded by SLC7A6. PMID 14770309, 14770310.
- glycine [extracellular] + Na+ [extracellular] + valine [cytosol] -> glycine [cytosol] + Na+ [cytosol] + valine [extracellular]. MAR05598, encoded by SLC7A6 or SLC7A5. PMID 14770309, 14770310.
- glycine [cytosol] + Na+ [extracellular] + valine [extracellular] -> glycine [extracellular] + Na+ [cytosol] + valine [cytosol]. MAR05767, encoded by SLC7A6. PMID 14770309, 14770310.
- glycine [extracellular] + Na+ [extracellular] + threonine [cytosol] -> glycine [cytosol] + Na+ [cytosol] + threonine [extracellular]. MAR05599, encoded by SLC7A6 or SLC7A5. PMID 14770309, 14770310.
- glycine [cytosol] + Na+ [extracellular] + threonine [extracellular] -> glycine [extracellular] + Na+ [cytosol] + threonine [cytosol]. MAR05782, encoded by SLC7A6. PMID 14770309, 14770310.
- glycine [extracellular] + homoserine [cytosol] + Na+ [extracellular] -> glycine [cytosol] + homoserine [extracellular] + Na+ [cytosol]. MAR05600, encoded by SLC7A6 or SLC7A5. PMID 14770309, 14770310.
- glycine [cytosol] + homoserine [extracellular] + Na+ [extracellular] -> glycine [extracellular] + homoserine [cytosol] + Na+ [cytosol]. MAR05797, encoded by SLC7A6. PMID 14770309, 14770310.
- glycine [extracellular] + isoleucine [cytosol] + Na+ [extracellular] -> glycine [cytosol] + isoleucine [extracellular] + Na+ [cytosol]. MAR05601, encoded by SLC7A6 or SLC7A5. PMID 14770309, 14770310.
- glycine [cytosol] + isoleucine [extracellular] + Na+ [extracellular] -> glycine [extracellular] + isoleucine [cytosol] + Na+ [cytosol]. MAR05812, encoded by SLC7A6. PMID 14770309, 14770310.
- glycine [extracellular] + lysine [cytosol] + Na+ [extracellular] -> glycine [cytosol] + lysine [extracellular] + Na+ [cytosol]. MAR05827, encoded by SLC7A6. PMID 14770309, 14770310.
- glycine [cytosol] + lysine [extracellular] -> glycine [extracellular] + lysine [cytosol]. MAR05907, encoded by SLC7A9 and SLC7A6 and SLC3A1. PMID 14770309, 14770310. Closed in the default model.
- glycine [extracellular] + Na+ [extracellular] + ornithine [cytosol] -> glycine [cytosol] + Na+ [cytosol] + ornithine [extracellular]. MAR05829, encoded by SLC7A6. PMID 14770309, 14770310.
- glycine [cytosol] + ornithine [extracellular] -> glycine [extracellular] + ornithine [cytosol]. MAR05939, encoded by SLC7A9 and SLC7A6 and SLC3A1. PMID 14770309, 14770310. Closed in the default model.
- glycine [extracellular] + histidine [cytosol] + Na+ [extracellular] -> glycine [cytosol] + histidine [extracellular] + Na+ [cytosol]. MAR05830, encoded by SLC7A6. PMID 14770309, 14770310.
- ATP [cytosol] + 3 glycine [cytosol] + H2O [cytosol] -> ADP [cytosol] + 3 glycine [extracellular] + H+ [cytosol] + Pi [cytosol]. MAR07737, encoded by SLC32A1. Closed in the default model.
- glycine [extracellular] + H+ [extracellular] -> glycine [cytosol] + H+ [cytosol]. MAR06371, encoded by SLC36A1 or SLC36A4 or SLC36A3 or SLC36A2. PMID 12748860.
- glycine [cytosol] <-> glycine [mitochondria]. MAR05124, encoded by SLC25A38. PMID 27476175.
- glycine [cytosol] <-> glycine [peroxisome]. MAR03848, no gene assigned.
- glycine [lysosome] + H+ [lysosome] <-> glycine [cytosol] + H+ [cytosol]. Transport of Glycine   via Proton Symport, Reversible, Lysosomal (EC 2.7.1.31), encoded by SLC36A1. PMID 11390972, 11959859.
- ATP [cytosol] + glycine [cytosol] + H2O [cytosol] -> ADP [cytosol] + glycine [extracellular] + H+ [cytosol] + Pi [cytosol]. Secretion of Glycine  via Secretory Vesicle (ATP Driven), encoded by SLC32A1. PMID 12750892, 15383652. Closed in the default model.
- D-alanine [cytosol] + glycine [extracellular] -> D-alanine [extracellular] + glycine [cytosol]. MAR07644, encoded by SLC7A10 and SLC3A2. Closed in the default model.
- D-alanine [extracellular] + H+ [extracellular] -> D-alanine [cytosol] + H+ [cytosol]. MAR07645, encoded by SLC36A1.
- D-alanine [cytosol] + glutamine [extracellular] -> D-alanine [extracellular] + glutamine [cytosol]. MAR07643, encoded by SLC7A10 and SLC3A2. Closed in the default model.
- D-alanine [extracellular] -> D-alanine [cytosol]. MAR09190, encoded by SLC7A10 and SLC3A2. Closed in the default model.
- D-alanine [cytosol] -> D-alanine [peroxisome]. MAR07646, encoded by SLC36A1.
- glutamine [cytosol] + leucine [extracellular] + Na+ [extracellular] -> glutamine [extracellular] + leucine [cytosol] + Na+ [cytosol]. MAR05724, encoded by SLC7A6. PMID 14770309, 14770310.
- glutamine [extracellular] + leucine [cytosol] + Na+ [extracellular] -> glutamine [cytosol] + leucine [extracellular] + Na+ [cytosol]. MAR05625, encoded by SLC7A6 or SLC7A5. PMID 14770309, 14770310.
- glutamine [cytosol] + Na+ [extracellular] + proline [extracellular] -> glutamine [extracellular] + Na+ [cytosol] + proline [cytosol]. MAR05739, encoded by SLC7A6. PMID 14770309, 14770310.
- glutamine [extracellular] + Na+ [extracellular] + proline [cytosol] -> glutamine [cytosol] + Na+ [cytosol] + proline [extracellular]. MAR05626, encoded by SLC7A6 or SLC7A5. PMID 14770309, 14770310.
- glutamine [cytosol] + Na+ [extracellular] + valine [extracellular] -> glutamine [extracellular] + Na+ [cytosol] + valine [cytosol]. MAR05769, encoded by SLC7A6. PMID 14770309, 14770310.
- glutamine [extracellular] + Na+ [extracellular] + valine [cytosol] -> glutamine [cytosol] + Na+ [cytosol] + valine [extracellular]. MAR05628, encoded by SLC7A6 or SLC7A5. PMID 14770309, 14770310.
- glutamine [cytosol] + Na+ [extracellular] + threonine [extracellular] -> glutamine [extracellular] + Na+ [cytosol] + threonine [cytosol]. MAR05784, encoded by SLC7A6 or SLC1A5. PMID 14770309, 14770310.
- glutamine [extracellular] + Na+ [extracellular] + threonine [cytosol] -> glutamine [cytosol] + Na+ [cytosol] + threonine [extracellular]. MAR05629, encoded by SLC7A6 or SLC1A5. PMID 14770309, 14770310.
- glutamine [cytosol] + homoserine [extracellular] + Na+ [extracellular] -> glutamine [extracellular] + homoserine [cytosol] + Na+ [cytosol]. MAR05799, encoded by SLC7A6. PMID 14770309, 14770310.
- glutamine [extracellular] + homoserine [cytosol] + Na+ [extracellular] -> glutamine [cytosol] + homoserine [extracellular] + Na+ [cytosol]. MAR05630, encoded by SLC7A6 or SLC7A5. PMID 14770309, 14770310.
- glutamine [cytosol] + isoleucine [extracellular] + Na+ [extracellular] -> glutamine [extracellular] + isoleucine [cytosol] + Na+ [cytosol]. MAR05814, encoded by SLC7A6. PMID 14770309, 14770310.
- glutamine [extracellular] + isoleucine [cytosol] + Na+ [extracellular] -> glutamine [cytosol] + isoleucine [extracellular] + Na+ [cytosol]. MAR05631, encoded by SLC7A6 or SLC7A5. PMID 14770309, 14770310.
- glutamine [cytosol] + lysine [extracellular] -> glutamine [extracellular] + lysine [cytosol]. MAR05909, encoded by SLC7A9 and SLC7A6 and SLC3A1. PMID 14770309, 14770310. Closed in the default model.
- glutamine [extracellular] + lysine [cytosol] + Na+ [extracellular] -> glutamine [cytosol] + lysine [extracellular] + Na+ [cytosol]. MAR05837, encoded by SLC7A6. PMID 14770309, 14770310.
- glutamine [cytosol] + ornithine [extracellular] -> glutamine [extracellular] + ornithine [cytosol]. MAR05941, encoded by SLC7A9 and SLC7A6 and SLC3A1. PMID 14770309, 14770310. Closed in the default model.
- glutamine [extracellular] + Na+ [extracellular] + ornithine [cytosol] -> glutamine [cytosol] + Na+ [cytosol] + ornithine [extracellular]. MAR05839, encoded by SLC7A6. PMID 14770309, 14770310.
- glutamine [cytosol] + histidine [extracellular] -> glutamine [extracellular] + histidine [cytosol]. MAR05957, encoded by SLC7A9 and SLC7A6 and SLC3A1. PMID 14770309, 14770310. Closed in the default model.